One subsystem of Bifidobacterium_animalis_subsp__lactis_DSM_10140_SEED_model (Waschina/gapseqEval), a genome-scale metabolic model of Bifidobacterium animalis: 31 reactions and 27 genes.
The model file names no subsystems; reactions are grouped by the subsystem or pathway that their identifiers have in BiGG, VMH, KEGG or MetaCyc, so a group may be only a fragment of its pathway.

1. ATP:CMP phosphotransferase, EC 2.7.4.14, 2.7.4.25
   ATP + CMP + H+ <=> ADP + CDP  (cytosol_0)
   Genes: fig|555970.3.peg.813

2. 2'-Deoxycytidine diphosphate:oxidized-thioredoxin 2'-oxidoreductase, EC 1.17.4.1
   CDP + trdrd => H2O + dCDP + trdox  (cytosol_0)
   Genes: fig|555970.3.peg.334 and fig|555970.3.peg.333 and fig|555970.3.peg.332

3. ATP dCMP phosphotransferase, EC 2.7.4.14, 2.7.4.25
   ATP + H+ + dCMP <=> ADP + dCDP  (cytosol_0)
   Genes: fig|555970.3.peg.813

4. NADPH oxidized thioredoxin oxidoreductase, EC 1.6.4.5, 1.8.1.9
   NADPH + H+ + trdox <=> NADP + trdrd  (cytosol_0)
   Genes: fig|555970.3.peg.1607

5. 2 Deoxyuridine 5 triphosphate oxydized thioredoxin 2 oxidoreductase, EC 1.17.4.2
   CTP + trdrd => H2O + dCTP + trdox  (cytosol_0)
   Genes: fig|555970.3.peg.1315

6. 2 Deoxyuridine 5 triphosphate oxydized thioredoxin 2 oxidoreductase, EC 1.17.4.2
   UTP + trdrd => H2O + dUTP + trdox  (cytosol_0)
   Genes: fig|555970.3.peg.1315

7. dUTP nucleotidohydrolase, EC 3.6.1.19, 3.6.1.23
   H2O + dUTP => PPi + 2 H+ + dUMP  (cytosol_0)
   Genes: fig|555970.3.peg.1090 or fig|555970.3.peg.835

8. ATP dUMP phosphotransferase, EC 2.7.4.4, 2.7.4.9
   ATP + H+ + dUMP <=> ADP + dUDP  (cytosol_0)
   Genes: fig|555970.3.peg.779 or fig|555970.3.peg.636

9. 2 Deoxyuridine 5 monophosphate phosphohydrolase, EC 3.1.3.5
   H2O + dUMP => Phosphate + Deoxyuridine  (cytosol_0)
   Genes: fig|555970.3.peg.471

10. 5,10-Methylenetetrahydrofolate:dUMP C-methyltransferase, EC 2.1.1.45
   5-10-Methylenetetrahydrofolate + dUMP => dTMP + Dihydrofolate  (cytosol_0)
   Genes: fig|555970.3.peg.463

11. Thymidylate 5'-phosphohydrolase, EC 3.1.3.35, 3.1.3.5
   H2O + dTMP => Phosphate + Thymidine  (cytosol_0)
   Genes: fig|555970.3.peg.471

12. ATP:dTMP phosphotransferase, EC 2.7.4.12, 2.7.4.13, 2.7.4.9
   ATP + H+ + dTMP <=> ADP + dTDP  (cytosol_0)
   Genes: fig|555970.3.peg.225

13. 2 Deoxyuridine 5 diphosphate oxidized thioredoxin 2 oxidoreductase, EC 1.17.4.1
   UDP + trdrd => H2O + dUDP + trdox  (cytosol_0)
   Genes: fig|555970.3.peg.334 and fig|555970.3.peg.333 and fig|555970.3.peg.332

14. ATP CDP phosphotransferase, EC 2.7.4.6
   ATP + CDP => CTP + ADP  (cytosol_0)
   Genes: unknown gene

15. UTP:ammonia ligase(ADP-forming), EC 6.3.4.2
   ATP + NH3 + UTP <=> ADP + Phosphate + CTP + 2 H+  (cytosol_0)
   Genes: fig|555970.3.peg.919 or fig|555970.3.peg.734

16. 2'-Deoxycytidine 5'-monophosphate phosphohydrolase, EC 3.1.3.-, 3.1.3.5
   H2O + dCMP => Phosphate + Deoxycytidine  (cytosol_0)
   Genes: fig|555970.3.peg.471

17. Deoxycytidine aminohydrolase, EC 3.5.4.14, 3.5.4.5
   H2O + H+ + Deoxycytidine => NH3 + Deoxyuridine  (cytosol_0)
   Genes: fig|555970.3.peg.987

18. (S)-Dihydroorotate amidohydrolase, EC 3.5.2.3
   H2O + S-Dihydroorotate <=> H+ + N-Carbamoyl-L-aspartate  (cytosol_0)
   Genes: fig|555970.3.peg.876

19. Cytidine-5'-monophosphate phosphohydrolase, EC 3.1.3.5, 3.1.3.91
   H2O + CMP => Phosphate + Cytidine  (cytosol_0)
   Genes: fig|555970.3.peg.471

20. ITP:cytidine 5'-phosphotransferase, EC 2.7.1.48
   ITP + Cytidine <=> CMP + H+ + IDP  (cytosol_0)
   Genes: fig|555970.3.peg.813

21. Cytidine aminohydrolase, EC 3.5.4.5
   H2O + H+ + Cytidine => NH3 + Uridine  (cytosol_0)
   Genes: fig|555970.3.peg.987

22. UMP diphosphate phospho alpha D ribosyltransferase, EC 2.4.2.9
   Uracil + PRPP => PPi + H+ + UMP  (cytosol_0)
   Genes: unknown gene and fig|555970.3.peg.199

23. Uridine 5'-monophosphate phosphohydrolase, EC 3.1.3.5
   H2O + UMP => Phosphate + Uridine  (cytosol_0)
   Genes: fig|555970.3.peg.471

24. ATP UMP phosphotransferase, EC 2.7.4.14, 2.7.4.22, 2.7.4.4
   ATP + H+ + UMP <=> ADP + UDP  (cytosol_0)
   Genes: fig|555970.3.peg.779 or fig|555970.3.peg.410 or fig|555970.3.peg.636

25. hydrogen carbonate L glutamine amido ligase ADP forming carbamate phosphorylating, EC 6.3.5.5
   H2O + 2 ATP + L-Glutamine + H2CO3 => 2 ADP + Phosphate + L-Glutamate + 2 H+ + Carbamoylphosphate  (cytosol_0)
   Genes: fig|555970.3.peg.634 and fig|555970.3.peg.633

26. Carbamoyl-phosphate:L-aspartate carbamoyltransferase, EC 2.1.3.2
   L-Aspartate + Carbamoylphosphate => Phosphate + H+ + N-Carbamoyl-L-aspartate  (cytosol_0)
   Genes: fig|555970.3.peg.878 or fig|555970.3.peg.877

27. S dihydroorotate NAD plus oxidoreductase, EC 1.3.1.14, 1.3.3.2
   S-Dihydroorotate + NAD => Orotate + H+ + NADH  (cytosol_0)
   Genes: unknown gene

28. Orotidine 5 phosphate diphosphate phospho alpha D ribosyl transferase, EC 2.4.2.10
   PRPP + Orotate => PPi + H+ + Orotidylic acid  (cytosol_0)
   Genes: fig|555970.3.peg.872 or fig|555970.3.peg.604

29. orotidine 5 phosphate carboxy lyase UMP forming, EC 4.1.1.23
   H+ + Orotidylic acid => CO2 + UMP  (cytosol_0)
   Genes: fig|555970.3.peg.635 or fig|555970.3.peg.875

30. ATP UDP phosphotransferase, EC 2.7.4.6
   UDP + ATP => UTP + ADP  (cytosol_0)
   Genes: unknown gene

31. UTP L glutamine amido ligase ADP forming, EC 6.3.4.2
   H2O + ATP + L-Glutamine + UTP => ADP + Phosphate + L-Glutamate + CTP + 2 H+  (cytosol_0)
   Genes: fig|555970.3.peg.919 or fig|555970.3.peg.734

Genes: fig|555970.3.peg.813, fig|555970.3.peg.471, fig|555970.3.peg.1315, fig|555970.3.peg.635, fig|555970.3.peg.875, fig|555970.3.peg.872, fig|555970.3.peg.604, fig|555970.3.peg.876, fig|555970.3.peg.199, fig|555970.3.peg.919, fig|555970.3.peg.734, fig|555970.3.peg.878, fig|555970.3.peg.877, fig|555970.3.peg.634, fig|555970.3.peg.633, fig|555970.3.peg.779, fig|555970.3.peg.636, fig|555970.3.peg.987, fig|555970.3.peg.334, fig|555970.3.peg.333, fig|555970.3.peg.332, fig|555970.3.peg.410, fig|555970.3.peg.1090, fig|555970.3.peg.835, fig|555970.3.peg.225, fig|555970.3.peg.1607, fig|555970.3.peg.463

Subsystem: Pyrimidine metabolism